MegaModel for ASV01464;seqs=6653;samples=108 from 1 members (ModelSEED/MicrobiomeNotebooks): Methionine Metabolism
Organism: an organism or community that the file does not name
5 reactions and 5 genes.
The model file names no subsystems; reactions are grouped by the subsystem or pathway that their identifiers have in BiGG, VMH, KEGG or MetaCyc, so a group may be only a fragment of its pathway.

reaction | equation | compartment | EC | gene rule | PMID
O-acetylhomoserine (thiol)-lyase | O-Acetyl-L-homoserine + Hydrogen sulfide -> Acetate + H+ + L-homocysteine | cytosol | 2.5.1.49 | SFHG_RS08205 or SFHG_RS01955 | -
homoserine O-succinyltransferase | Succinyl-CoA + L-homoserine -> O-Succinyl-L-homoserine + CoA | cytosol | 2.3.1.46 | SFHG_RS01490 | -
O-succinylhomoserine lyase (H2S), irreversible | Hydrogen sulfide + O-Succinyl-L-homoserine -> H+ + L-homocysteine + Succinate | cytosol | 4.2.99.9 | SFHG_RS01955 or SFHG_RS08205 | -
Methionine Adenosyltransferase | ATP + H2O + L-methionine -> S-Adenosyl-L-methionine + phosphate + Diphosphate | cytosol | 2.5.1.6 | SFHG_RS03415 | -
S-ribosylhomocysteine cleavage enzyme | S-Ribosyl-L-homocysteine -> 4,5-dihydroxy-2,3-pentanedione + L-homocysteine | cytosol | 4.4.1.21 | SFHG_RS02510 | -